A KEGG organism pathway
Organism: Alteromonas australica DE170 (Prokaryotes > Bacteria > other Gammaproteobacteria > Alteromonas) (part 1 of 2)
Genes are placed on KEGG's reference pathway by orthology. The organism may not use every step.

Reaction sequence 1:
Step 1: GTP <=> 2,5-Diamino-6-(5-phospho-D-ribosylamino)pyrimidin-4(3H)-one. GTP + 4 H2O <=> Formate + 2,5-Diamino-6-(5-phospho-D-ribosylamino)pyrimidin-4(3H)-one + 2 Orthophosphate (R00425, EC 3.5.4.25). Catalysed by GTP cyclohydrolase II: EP12_00930; 3,4-dihydroxy 2-butanone 4-phosphate synthase / GTP cyclohydrolase II: EP12_13175.
Step 2: 2,5-Diamino-6-(5-phospho-D-ribosylamino)pyrimidin-4(3H)-one <=> 5-Amino-6-(5'-phosphoribosylamino)uracil. 2,5-Diamino-6-(5-phospho-D-ribosylamino)pyrimidin-4(3H)-one + H2O <=> 5-Amino-6-(5'-phosphoribosylamino)uracil + Ammonia (R03459, EC 3.5.4.26). Catalysed by diaminohydroxyphosphoribosylaminopyrimidine deaminase / 5-amino-6-(5-phosphoribosylamino)uracil reductase: ribD (EP12_13185).
Step 3: 5-Amino-6-(5'-phosphoribosylamino)uracil <=> 5-Amino-6-(5'-phospho-D-ribitylamino)uracil. 5-Amino-6-(5'-phospho-D-ribitylamino)uracil + NADP+ <=> 5-Amino-6-(5'-phosphoribosylamino)uracil + NADPH + H+ (R03458, EC 1.1.1.193). Catalysed by diaminohydroxyphosphoribosylaminopyrimidine deaminase / 5-amino-6-(5-phosphoribosylamino)uracil reductase: ribD.
Step 4: 5-Amino-6-(5'-phospho-D-ribitylamino)uracil <=> 5-Amino-6-(1-D-ribitylamino)uracil. 5-Amino-6-(5'-phospho-D-ribitylamino)uracil + H2O <=> 5-Amino-6-(1-D-ribitylamino)uracil + Orthophosphate (R07280, EC 3.1.3.104). Catalysed by FMN hydrolase / 5-amino-6-(5-phospho-D-ribitylamino)uracil phosphatase: EP12_00985.
Step 5: New starting compound: D-Ribulose 5-phosphate <=> L-3,4-Dihydroxybutan-2-one 4-phosphate. D-Ribulose 5-phosphate <=> L-3,4-Dihydroxybutan-2-one 4-phosphate + Formate (R07281, EC 4.1.99.12). Catalysed by 3,4-dihydroxy 2-butanone 4-phosphate synthase / GTP cyclohydrolase II: EP12_13175.
Step 6: 5-Amino-6-(1-D-ribitylamino)uracil + L-3,4-Dihydroxybutan-2-one 4-phosphate <=> 6,7-Dimethyl-8-(D-ribityl)lumazine. 5-Amino-6-(1-D-ribitylamino)uracil + L-3,4-Dihydroxybutan-2-one 4-phosphate <=> 6,7-Dimethyl-8-(D-ribityl)lumazine + 2 H2O + Orthophosphate (R04457, EC 2.5.1.78). Catalysed by 6,7-dimethyl-8-ribityllumazine synthase: ribH (EP12_13170).
Step 7: 6,7-Dimethyl-8-(D-ribityl)lumazine <=> Riboflavin. 2 6,7-Dimethyl-8-(D-ribityl)lumazine <=> Riboflavin + 5-Amino-6-(1-D-ribitylamino)uracil (R00066, EC 2.5.1.9). Catalysed by riboflavin synthase: EP12_13180.
Step 8: Riboflavin <=> FMN. ATP + Riboflavin <=> ADP + FMN (R00549, EC 2.7.1.26). Catalysed by riboflavin kinase / FMN adenylyltransferase: EP12_13400.
Step 9: FMN <=> FAD. ATP + FMN <=> Diphosphate + FAD (R00161, EC 2.7.7.2). Catalysed by riboflavin kinase / FMN adenylyltransferase: EP12_13400.

Reaction sequence 2:
Step 1: Chorismate <=> 4-Hydroxybenzoate. 4-Hydroxybenzoate + Pyruvate <=> Chorismate (R01302, EC 4.1.3.40). Catalysed by chorismate lyase: EP12_00365.
Step 2: 4-Hydroxybenzoate + all-trans-Polyprenyl diphosphate <=> 4-Hydroxy-3-polyprenylbenzoate. all-trans-Polyprenyl diphosphate + 4-Hydroxybenzoate <=> 4-Hydroxy-3-polyprenylbenzoate + Diphosphate (R05000, EC 2.5.1.39). Catalysed by 4-hydroxybenzoate polyprenyltransferase: ubiA (EP12_00370).
Step 3: 4-Hydroxy-3-polyprenylbenzoate <=> 2-Polyprenylphenol. 2-Polyprenylphenol + CO2 <=> 4-Hydroxy-3-polyprenylbenzoate (R04985, EC 4.1.1.98). Catalysed by 4-hydroxy-3-polyprenylbenzoate decarboxylase: EP12_17540; flavin prenyltransferase: EP12_01035.
Step 4: 2-Polyprenylphenol <=> 2-Polyprenyl-6-hydroxyphenol. 2-Polyprenylphenol + NADPH + H+ + Oxygen <=> 2-Polyprenyl-6-hydroxyphenol + NADP+ + H2O (R08768, EC 1.14.13.240). Catalysed by 2-polyprenylphenol 6-hydroxylase: EP12_14780.
Step 5: 2-Polyprenyl-6-hydroxyphenol <=> 2-Polyprenyl-6-methoxyphenol. 2-Polyprenyl-6-hydroxyphenol + S-Adenosyl-L-methionine <=> 2-Polyprenyl-6-methoxyphenol + S-Adenosyl-L-homocysteine (R08769, EC 2.1.1.222). Catalysed by 2-polyprenyl-6-hydroxyphenyl methylase / 3-demethylubiquinone-9 3-methyltransferase: EP12_11190, EP12_18250.
Step 6: 2-Polyprenyl-6-methoxyphenol <=> 2-Methoxy-6-all-trans-polyprenyl-1,4-benzoquinol. 2-Polyprenyl-6-methoxyphenol + Oxygen <=> 2-Methoxy-6-all-trans-polyprenyl-1,4-benzoquinol + H2O (R12658, EC 1.14.13.-). Catalysed by 2-octaprenyl-6-methoxyphenol hydroxylase: EP12_14785.
Step 7: 2-Methoxy-6-all-trans-polyprenyl-1,4-benzoquinol <=> 5-Methoxy-2-methyl-3-(all-trans-polyprenyl)benzene-1,4-diol. S-Adenosyl-L-methionine + 2-Methoxy-6-all-trans-polyprenyl-1,4-benzoquinol <=> S-Adenosyl-L-homocysteine + 5-Methoxy-2-methyl-3-(all-trans-polyprenyl)benzene-1,4-diol (R09737, EC 2.1.1.201). Catalysed by demethylmenaquinone methyltransferase / 2-methoxy-6-polyprenyl-1,4-benzoquinol methylase: ubiE (EP12_17630).
Step 8: 5-Methoxy-2-methyl-3-(all-trans-polyprenyl)benzene-1,4-diol <=> 3-Demethylubiquinol. 5-Methoxy-2-methyl-3-(all-trans-polyprenyl)benzene-1,4-diol + Reduced acceptor + Oxygen <=> 3-Demethylubiquinol + Acceptor + H2O (R12067, EC 1.14.99.60). Catalysed by 3-demethoxyubiquinol 3-hydroxylase: ubiF (EP12_07625).
Step 9: 3-Demethylubiquinol <=> Ubiquinol. S-Adenosyl-L-methionine + 3-Demethylubiquinol <=> S-Adenosyl-L-homocysteine + Ubiquinol (R12657, EC 2.1.1.64). Catalysed by 2-polyprenyl-6-hydroxyphenyl methylase / 3-demethylubiquinone-9 3-methyltransferase: EP12_11190, EP12_18250.

Reaction sequence 3:
Step 1: Acetyl-CoA + Oxaloacetate <=> Citrate. Citrate + CoA <=> Acetyl-CoA + H2O + Oxaloacetate (R00351, EC 2.3.3.1, 2.3.3.5). Catalysed by citrate synthase: gltA (EP12_09705); 2-methylcitrate synthase: EP12_15475.
Step 2: Citrate <=> cis-Aconitate. Citrate <=> cis-Aconitate + H2O (R01325, EC 4.2.1.3). Catalysed by aconitate hydratase: acnA (EP12_02030); aconitate hydratase 2 / 2-methylisocitrate dehydratase: EP12_03700, EP12_03715.
Step 3: cis-Aconitate <=> Isocitrate. Isocitrate <=> cis-Aconitate + H2O (R01900, EC 4.2.1.3). Catalysed by aconitate hydratase: acnA; aconitate hydratase 2 / 2-methylisocitrate dehydratase: EP12_03700, EP12_03715.
Step 4: Isocitrate <=> Glyoxylate. Isocitrate <=> Succinate + Glyoxylate (R00479, EC 4.1.3.1). Catalysed by isocitrate/methylisocitrate lyase: EP12_13760.
Step 5: Acetyl-CoA + Glyoxylate <=> (S)-Malate. (S)-Malate + CoA <=> Acetyl-CoA + H2O + Glyoxylate (R00472, EC 2.3.3.9). Catalysed by malate synthase: EP12_13770.
Step 6: (S)-Malate <=> Oxaloacetate. (S)-Malate + NAD+ <=> Oxaloacetate + NADH + H+ (R00342, EC 1.1.1.37). Catalysed by malate dehydrogenase: EP12_16995.

Reaction sequence 4:
Step 1: L-Aspartate <=> 4-Phospho-L-aspartate. ATP + L-Aspartate <=> ADP + 4-Phospho-L-aspartate (R00480, EC 2.7.2.4). Catalysed by aspartate kinase: EP12_03725; bifunctional aspartokinase / homoserine dehydrogenase 1: thrA (EP12_15325).
Step 2: 4-Phospho-L-aspartate <=> L-Aspartate 4-semialdehyde. L-Aspartate 4-semialdehyde + Orthophosphate + NADP+ <=> 4-Phospho-L-aspartate + NADPH + H+ (R02291, EC 1.2.1.11). Catalysed by aspartate-semialdehyde dehydrogenase: EP12_06980.
Step 3: L-Aspartate 4-semialdehyde <=> L-Homoserine. L-Homoserine + NAD+ <=> L-Aspartate 4-semialdehyde + NADH + H+ (R01773, EC 1.1.1.3). Catalysed by bifunctional aspartokinase / homoserine dehydrogenase 1: thrA. Alternatively: L-Homoserine + NADP+ <=> L-Aspartate 4-semialdehyde + NADPH + H+ (R01775, EC 1.1.1.3). Catalysed by bifunctional aspartokinase / homoserine dehydrogenase 1: thrA.
Step 4: L-Homoserine <=> O-Phospho-L-homoserine. ATP + L-Homoserine <=> ADP + O-Phospho-L-homoserine (R01771, EC 2.7.1.39). Catalysed by homoserine kinase: EP12_15320.
Step 5: O-Phospho-L-homoserine <=> L-Threonine. O-Phospho-L-homoserine + H2O <=> L-Threonine + Orthophosphate (R01466, EC 4.2.3.1). Catalysed by threonine synthase: EP12_15315.

Reaction sequence 5:
Step 1: 3-Methyl-2-oxobutanoic acid + Acetyl-CoA <=> alpha-Isopropylmalate. alpha-Isopropylmalate + CoA <=> Acetyl-CoA + 3-Methyl-2-oxobutanoic acid + H2O (R01213, EC 2.3.3.13). Catalysed by 2-isopropylmalate synthase: EP12_04510.
Step 2: alpha-Isopropylmalate <=> (2R,3S)-3-Isopropylmalate. alpha-Isopropylmalate <=> 2-Isopropylmaleate + H2O (R03968, EC 4.2.1.33). Catalysed by 3-isopropylmalate/(R)-2-methylmalate dehydratase large subunit: EP12_04500; 3-isopropylmalate/(R)-2-methylmalate dehydratase small subunit: leuD (EP12_04495). Then: (2R,3S)-3-Isopropylmalate <=> 2-Isopropylmaleate + H2O (R04001, EC 4.2.1.33). Catalysed by 3-isopropylmalate/(R)-2-methylmalate dehydratase large subunit: EP12_04500; 3-isopropylmalate/(R)-2-methylmalate dehydratase small subunit: leuD.
Step 3: (2R,3S)-3-Isopropylmalate => 4-Methyl-2-oxopentanoate. (2R,3S)-3-Isopropylmalate + NAD+ <=> (2S)-2-Isopropyl-3-oxosuccinate + NADH + H+ (R04426, EC 1.1.1.85). Catalysed by 3-isopropylmalate dehydrogenase: EP12_04505. Then: 4-Methyl-2-oxopentanoate + CO2 <=> (2S)-2-Isopropyl-3-oxosuccinate (R01652). Non-enzymatic.

Reaction sequence 6:
Step 1: D-Glucose 1-phosphate <=> dTDP-glucose. dTTP + D-Glucose 1-phosphate <=> Diphosphate + dTDP-glucose (R02328, EC 2.7.7.24). Catalysed by glucose-1-phosphate thymidylyltransferase: EP12_17305.
Step 2: dTDP-glucose <=> dTDP-4-oxo-6-deoxy-D-glucose. dTDP-glucose <=> dTDP-4-oxo-6-deoxy-D-glucose + H2O (R06513, EC 4.2.1.46). Catalysed by dTDP-glucose 4,6-dehydratase: EP12_17290.
Step 3: dTDP-4-oxo-6-deoxy-D-glucose <=> dTDP-4-dehydro-beta-L-rhamnose (R06514, EC 5.1.3.13). Catalysed by dTDP-4-dehydrorhamnose 3,5-epimerase: EP12_17300.
Step 4: dTDP-4-dehydro-beta-L-rhamnose <=> dTDP-L-rhamnose. dTDP-L-rhamnose + NADP+ <=> dTDP-4-dehydro-beta-L-rhamnose + NADPH + H+ (R02777, EC 1.1.1.133). Catalysed by dTDP-4-dehydrorhamnose reductase: EP12_17295.

Reaction sequence 7:
Step 1: L-Serine <=> O-Acetyl-L-serine. L-Serine + Acetyl-CoA <=> O-Acetyl-L-serine + CoA (R00586, EC 2.3.1.30). Catalysed by serine O-acetyltransferase: cysE (EP12_00980), EP12_13645.
Step 2: O-Acetyl-L-serine + Hydrogen sulfide <=> L-Cysteine. O-Acetyl-L-serine + Hydrogen sulfide <=> L-Cysteine + Acetate (R00897, EC 2.5.1.47). Catalysed by cysteine synthase: EP12_05765, EP12_11445.

Reaction sequence 8 (genes listed for only part of it):
Step 1: 5-Phospho-alpha-D-ribose 1-diphosphate <=> 1-(5-Phospho-D-ribosyl)-ATP. 1-(5-Phospho-D-ribosyl)-ATP + Diphosphate <=> ATP + 5-Phospho-alpha-D-ribose 1-diphosphate (R01071, EC 2.4.2.17). Catalysed by ATP phosphoribosyltransferase: hisG (EP12_12885).
Step 2: 1-(5-Phospho-D-ribosyl)-ATP <=> Phosphoribosyl-AMP. 1-(5-Phospho-D-ribosyl)-ATP + H2O <=> Phosphoribosyl-AMP + Diphosphate (R04035, EC 3.6.1.31). Catalysed by phosphoribosyl-AMP cyclohydrolase / phosphoribosyl-ATP pyrophosphohydrolase: EP12_12920.
Step 3: Phosphoribosyl-AMP <=> 5-(5-Phospho-D-ribosylaminoformimino)-1-(5-phosphoribosyl)-imidazole-4-carboxamide. Phosphoribosyl-AMP + H2O <=> 5-(5-Phospho-D-ribosylaminoformimino)-1-(5-phosphoribosyl)-imidazole-4-carboxamide (R04037, EC 3.5.4.19). Catalysed by phosphoribosyl-AMP cyclohydrolase / phosphoribosyl-ATP pyrophosphohydrolase: EP12_12920.
Step 4: 5-(5-Phospho-D-ribosylaminoformimino)-1-(5-phosphoribosyl)-imidazole-4-carboxamide <=> N-(5'-Phospho-D-1'-ribulosylformimino)-5-amino-1-(5''-phospho-D-ribosyl)-4-imidazolecarboxamide (R04640, EC 5.3.1.16). Catalysed by phosphoribosylformimino-5-aminoimidazole carboxamide ribotide isomerase: EP12_12910.
Step 5: N-(5'-Phospho-D-1'-ribulosylformimino)-5-amino-1-(5''-phospho-D-ribosyl)-4-imidazolecarboxamide <=> D-erythro-1-(Imidazol-4-yl)glycerol 3-phosphate. N-(5'-Phospho-D-1'-ribulosylformimino)-5-amino-1-(5''-phospho-D-ribosyl)-4-imidazolecarboxamide + L-Glutamine <=> D-erythro-1-(Imidazol-4-yl)glycerol 3-phosphate + 1-(5'-Phosphoribosyl)-5-amino-4-imidazolecarboxamide + L-Glutamate (R04558, EC 4.3.2.10). Catalysed by imidazole glycerol-phosphate synthase subunit HisF: EP12_12915.
Step 6: D-erythro-1-(Imidazol-4-yl)glycerol 3-phosphate <=> 3-(Imidazol-4-yl)-2-oxopropyl phosphate. D-erythro-1-(Imidazol-4-yl)glycerol 3-phosphate <=> 3-(Imidazol-4-yl)-2-oxopropyl phosphate + H2O (R03457, EC 4.2.1.19). Catalysed by imidazoleglycerol-phosphate dehydratase / histidinol-phosphatase: EP12_12900.
Step 7: 3-(Imidazol-4-yl)-2-oxopropyl phosphate <=> L-Histidinol phosphate. L-Histidinol phosphate + 2-Oxoglutarate <=> 3-(Imidazol-4-yl)-2-oxopropyl phosphate + L-Glutamate (R03243, EC 2.6.1.9). Catalysed by histidinol-phosphate aminotransferase: EP12_11905, EP12_16455.
Step 8: L-Histidinol phosphate <=> L-Histidinol. L-Histidinol phosphate + H2O <=> L-Histidinol + Orthophosphate (R03013, EC 3.1.3.15). Catalysed by imidazoleglycerol-phosphate dehydratase / histidinol-phosphatase: EP12_12900.
Step 9: L-Histidinol <=> L-Histidinal. Reaction R03012. No gene is listed for this step.
Step 10: L-Histidinal <=> L-Histidine. Reaction R01163. No gene is listed for this step.

Reaction sequence 9 (genes listed for only part of it):
Step 1: D-Ribulose 1,5-bisphosphate <=> 2-Phosphoglycolate + 3-Phospho-D-glycerate. Reaction R03140. No gene is listed for this step.
Step 2: 2-Phosphoglycolate <=> Glycolate. 2-Phosphoglycolate + H2O <=> Glycolate + Orthophosphate (R01334, EC 3.1.3.18). Catalysed by phosphoglycolate phosphatase: EP12_11415.
Step 3: Glycolate + Oxygen <=> Glyoxylate + Hydrogen peroxide. Reaction R00475. No gene is listed for this step.
Step 4: Hydrogen peroxide <=> Oxygen. 2 Hydrogen peroxide <=> Oxygen + 2 H2O (R00009, EC 1.11.1.6). Catalysed by catalase: EP12_02395, EP12_06995, EP12_17145.
Step 5: From the product of step 3: Glyoxylate + L-Glutamate <=> 2-Oxoglutarate + Glycine. Glycine + 2-Oxoglutarate <=> Glyoxylate + L-Glutamate (R00372, EC 2.6.1.44). Catalysed by alanine-glyoxylate transaminase / serine-glyoxylate transaminase / serine-pyruvate transaminase: EP12_10230.
* Alternative to step 5: Glyoxylate => Glycine. L-Alanine + Glyoxylate <=> Pyruvate + Glycine (R00369, EC 2.6.1.44). Catalysed by alanine-glyoxylate transaminase / serine-glyoxylate transaminase / serine-pyruvate transaminase: EP12_10230.
Step 6: Glycine <=> L-Serine. 5,10-Methylenetetrahydrofolate + Glycine + H2O <=> Tetrahydrofolate + L-Serine (R00945, EC 2.1.2.1). Catalysed by glycine hydroxymethyltransferase: glyA (EP12_13195).
Step 7: L-Serine + Glyoxylate <=> Hydroxypyruvate + Glycine (R00588, EC 2.6.1.45). Catalysed by alanine-glyoxylate transaminase / serine-glyoxylate transaminase / serine-pyruvate transaminase: EP12_10230.
Step 8: Hydroxypyruvate <=> D-Glycerate. D-Glycerate + NAD+ <=> Hydroxypyruvate + NADH + H+ (R01388, EC 1.1.1.29). Catalysed by glycerate dehydrogenase: EP12_19725.
Step 9: D-Glycerate <=> 3-Phospho-D-glycerate. ATP + D-Glycerate <=> ADP + 3-Phospho-D-glycerate (R01514, EC 2.7.1.31). Catalysed by D-glycerate 3-kinase: EP12_11395.
Step 10: From the product of step 7: Glycine <=> Ammonia. Glycine + Tetrahydrofolate + NAD+ <=> 5,10-Methylenetetrahydrofolate + Ammonia + CO2 + NADH + H+ (R01221, EC 1.4.1.27). Catalysed by glycine cleavage system P protein (glycine dehydrogenase): EP12_14750; dihydrolipoyl dehydrogenase: EP12_14860; glycine cleavage system T protein (aminomethyltransferase): gcvT (EP12_14760); glycine cleavage system H protein: EP12_14755.

Reaction sequence 10 (genes listed for only part of it):
Step 1: L-Glutamate <=> L-Glutamyl-tRNA(Glu). Reaction R05578. No gene is listed for this step.
Step 2: L-Glutamyl-tRNA(Glu) <=> (S)-4-Amino-5-oxopentanoate. Reaction R04109. No gene is listed for this step.
Step 3: (S)-4-Amino-5-oxopentanoate <=> 5-Aminolevulinate. 5-Aminolevulinate <=> (S)-4-Amino-5-oxopentanoate (R02272, EC 5.4.3.8). Catalysed by glutamate-1-semialdehyde 2,1-aminomutase: EP12_02230.
Step 4: 5-Aminolevulinate <=> Porphobilinogen. 2 5-Aminolevulinate <=> Porphobilinogen + 2 H2O (R00036, EC 4.2.1.24). Catalysed by porphobilinogen synthase: EP12_02640.
Step 5: Porphobilinogen <=> Hydroxymethylbilane. 4 Porphobilinogen + H2O <=> Hydroxymethylbilane + 4 Ammonia (R00084, EC 2.5.1.61). Catalysed by hydroxymethylbilane synthase: EP12_00625.
Step 6: Hydroxymethylbilane <=> Uroporphyrinogen III. Hydroxymethylbilane <=> Uroporphyrinogen III + H2O (R03165, EC 4.2.1.75). Catalysed by uroporphyrinogen-III synthase: EP12_00620.
Step 7: Uroporphyrinogen III <=> Coproporphyrinogen III. Reaction R03197. No gene is listed for this step.
Step 8: Coproporphyrinogen III <=> Protoporphyrinogen IX. Coproporphyrinogen III + Oxygen <=> Protoporphyrinogen IX + 2 CO2 + 2 H2O (R03220, EC 1.3.3.3). Catalysed by coproporphyrinogen III oxidase: EP12_00130. Alternatively: Coproporphyrinogen III + 2 S-Adenosyl-L-methionine <=> Protoporphyrinogen IX + 2 CO2 + 2 L-Methionine + 2 5'-Deoxyadenosine (R06895, EC 1.3.98.3). Catalysed by oxygen-independent coproporphyrinogen III oxidase: EP12_11835.
Step 9: Protoporphyrinogen IX => Protoporphyrin. Protoporphyrinogen IX + 3 Acceptor <=> Protoporphyrin + 3 Reduced acceptor (R12605, EC 1.3.99.-). Catalysed by protoporphyrinogen IX oxidase: EP12_15790.
Step 10: Protoporphyrin <=> Heme. Protoporphyrin + Fe2+ <=> Heme + 2 H+ (R00310, EC 4.98.1.1). Catalysed by protoporphyrin/coproporphyrin ferrochelatase: hemH (EP12_18275).

Reaction sequence 11 (genes listed for only part of it):
Step 1: D-Glyceraldehyde 3-phosphate + Pyruvate <=> 1-Deoxy-D-xylulose 5-phosphate. Pyruvate + D-Glyceraldehyde 3-phosphate <=> 1-Deoxy-D-xylulose 5-phosphate + CO2 (R05636, EC 2.2.1.7). Catalysed by 1-deoxy-D-xylulose-5-phosphate synthase: EP12_13150.
Step 2: 1-Deoxy-D-xylulose 5-phosphate <=> 2-C-Methyl-D-erythritol 4-phosphate. Reaction R05688. No gene is listed for this step.
Step 3: 2-C-Methyl-D-erythritol 4-phosphate <=> 4-(Cytidine 5'-diphospho)-2-C-methyl-D-erythritol. 2-C-Methyl-D-erythritol 4-phosphate + CTP <=> 4-(Cytidine 5'-diphospho)-2-C-methyl-D-erythritol + Diphosphate (R05633, EC 2.7.7.60). Catalysed by 2-C-methyl-D-erythritol 4-phosphate cytidylyltransferase: EP12_03070.
Step 4: 4-(Cytidine 5'-diphospho)-2-C-methyl-D-erythritol <=> 2-Phospho-4-(cytidine 5'-diphospho)-2-C-methyl-D-erythritol. 4-(Cytidine 5'-diphospho)-2-C-methyl-D-erythritol + ATP <=> 2-Phospho-4-(cytidine 5'-diphospho)-2-C-methyl-D-erythritol + ADP (R05634, EC 2.7.1.148). Catalysed by 4-diphosphocytidyl-2-C-methyl-D-erythritol kinase: EP12_07760.
Step 5: 2-Phospho-4-(cytidine 5'-diphospho)-2-C-methyl-D-erythritol <=> 2-C-Methyl-D-erythritol 2,4-cyclodiphosphate. 2-Phospho-4-(cytidine 5'-diphospho)-2-C-methyl-D-erythritol <=> 2-C-Methyl-D-erythritol 2,4-cyclodiphosphate + CMP (R05637, EC 4.6.1.12). Catalysed by 2-C-methyl-D-erythritol 2,4-cyclodiphosphate synthase: ispF (EP12_03065).
Step 6: 2-C-Methyl-D-erythritol 2,4-cyclodiphosphate <=> 1-Hydroxy-2-methyl-2-butenyl 4-diphosphate. 2-C-Methyl-D-erythritol 2,4-cyclodiphosphate + 2 Reduced ferredoxin <=> 1-Hydroxy-2-methyl-2-butenyl 4-diphosphate + H2O + 2 Oxidized ferredoxin (R08689, EC 1.17.7.1). Catalysed by (E)-4-hydroxy-3-methylbut-2-enyl-diphosphate synthase: EP12_13575. Alternatively: 1-Hydroxy-2-methyl-2-butenyl 4-diphosphate + H2O + Oxidized flavodoxin <=> 2-C-Methyl-D-erythritol 2,4-cyclodiphosphate + Reduced flavodoxin (R10859, EC 1.17.7.3). Catalysed by (E)-4-hydroxy-3-methylbut-2-enyl-diphosphate synthase: EP12_13575.
Step 7: 1-Hydroxy-2-methyl-2-butenyl 4-diphosphate <=> Isopentenyl diphosphate. 1-Hydroxy-2-methyl-2-butenyl 4-diphosphate + 2 Reduced ferredoxin + 2 H+ <=> Isopentenyl diphosphate + 2 Oxidized ferredoxin + H2O (R05884, EC 1.17.7.4). Catalysed by 4-hydroxy-3-methylbut-2-en-1-yl diphosphate reductase: ispH (EP12_13380).
Step 8: Isopentenyl diphosphate <=> Dimethylallyl diphosphate. Reaction R01123. No gene is listed for this step.

Reaction sequence 12 (genes listed for only part of it):
Step 1: L-Glutamyl-tRNA(Glu) <=> (S)-4-Amino-5-oxopentanoate. Reaction R04109. No gene is listed for this step.
Step 2: (S)-4-Amino-5-oxopentanoate <=> 5-Aminolevulinate. Reaction R02272 (EP12_02230), as in step 3 of reaction sequence 10.
Step 3: 5-Aminolevulinate <=> Porphobilinogen. Reaction R00036 (EP12_02640), as in step 4 of reaction sequence 10.
Step 4: Porphobilinogen <=> Hydroxymethylbilane. Reaction R00084 (EP12_00625), as in step 5 of reaction sequence 10.
Step 5: Hydroxymethylbilane <=> Uroporphyrinogen III. Reaction R03165 (EP12_00620), as in step 6 of reaction sequence 10.
Step 6: Uroporphyrinogen III <=> Precorrin 2. 2 S-Adenosyl-L-methionine + Uroporphyrinogen III <=> 2 S-Adenosyl-L-homocysteine + Precorrin 2 (R03194, EC 2.1.1.107). Catalysed by uroporphyrin-III C-methyltransferase / precorrin-2 dehydrogenase / sirohydrochlorin ferrochelatase: EP12_03220; uroporphyrin-III C-methyltransferase: EP12_03385; uroporphyrin-III C-methyltransferase: EP12_00615.
Step 7: Precorrin 2 <=> Sirohydrochlorin. Precorrin 2 + NAD+ <=> Sirohydrochlorin + NADH + H+ (R03947, EC 1.3.1.76). Catalysed by uroporphyrin-III C-methyltransferase / precorrin-2 dehydrogenase / sirohydrochlorin ferrochelatase: EP12_03220.
Step 8: Sirohydrochlorin <=> Siroheme. Siroheme + 2 H+ <=> Fe2+ + Sirohydrochlorin (R02864, EC 4.99.1.4). Catalysed by uroporphyrin-III C-methyltransferase / precorrin-2 dehydrogenase / sirohydrochlorin ferrochelatase: EP12_03220.

Reaction sequence 13 (genes listed for only part of it):
Step 1: L-Aspartate <=> 4-Phospho-L-aspartate. Reaction R00480 (EP12_03725, thrA), as in step 1 of reaction sequence 4.
Step 2: 4-Phospho-L-aspartate <=> L-Aspartate 4-semialdehyde. Reaction R02291 (EP12_06980), as in step 2 of reaction sequence 4.
Step 3: L-Aspartate 4-semialdehyde <=> (2S,4S)-4-Hydroxy-2,3,4,5-tetrahydrodipicolinate. L-Aspartate 4-semialdehyde + Pyruvate <=> (2S,4S)-4-Hydroxy-2,3,4,5-tetrahydrodipicolinate + H2O (R10147, EC 4.3.3.7). Catalysed by 4-hydroxy-tetrahydrodipicolinate synthase: EP12_11255.
Step 4: (2S,4S)-4-Hydroxy-2,3,4,5-tetrahydrodipicolinate <=> 2,3,4,5-Tetrahydrodipicolinate. 2,3,4,5-Tetrahydrodipicolinate + NAD+ + H2O <=> (2S,4S)-4-Hydroxy-2,3,4,5-tetrahydrodipicolinate + NADH + H+ (R04198, EC 1.17.1.8). Catalysed by 4-hydroxy-tetrahydrodipicolinate reductase: EP12_07540. Alternatively: 2,3,4,5-Tetrahydrodipicolinate + NADP+ + H2O <=> (2S,4S)-4-Hydroxy-2,3,4,5-tetrahydrodipicolinate + NADPH + H+ (R04199, EC 1.17.1.8). Catalysed by 4-hydroxy-tetrahydrodipicolinate reductase: EP12_07540.
Step 5: 2,3,4,5-Tetrahydrodipicolinate <=> LL-2,6-Diaminoheptanedioate. Reaction R07613. No gene is listed for this step.
Step 6: LL-2,6-Diaminoheptanedioate <=> meso-2,6-Diaminoheptanedioate. Reaction R02735. No gene is listed for this step.
Step 7: meso-2,6-Diaminoheptanedioate <=> L-Lysine. meso-2,6-Diaminoheptanedioate <=> L-Lysine + CO2 (R00451, EC 4.1.1.20). Catalysed by diaminopimelate decarboxylase: EP12_01005.

Reaction sequence 14 (genes listed for only part of it):
Step 1: Phosphoenolpyruvate + D-Erythrose 4-phosphate <=> 2-Dehydro-3-deoxy-D-arabino-heptonate 7-phosphate. Phosphoenolpyruvate + D-Erythrose 4-phosphate + H2O <=> 2-Dehydro-3-deoxy-D-arabino-heptonate 7-phosphate + Orthophosphate (R01826, EC 2.5.1.54). Catalysed by 3-deoxy-7-phosphoheptulonate synthase: EP12_06480, EP12_07175.
Step 2: 2-Dehydro-3-deoxy-D-arabino-heptonate 7-phosphate <=> 3-Dehydroquinate. 2-Dehydro-3-deoxy-D-arabino-heptonate 7-phosphate <=> 3-Dehydroquinate + Orthophosphate (R03083, EC 4.2.3.4). Catalysed by 3-dehydroquinate synthase: EP12_02340.
Step 3: 3-Dehydroquinate <=> 3-Dehydroshikimate. Reaction R03084. No gene is listed for this step.
Step 4: 3-Dehydroshikimate <=> Shikimate. Shikimate + NADP+ <=> 3-Dehydroshikimate + NADPH + H+ (R02413, EC 1.1.1.25). Catalysed by shikimate dehydrogenase: EP12_00145.
Step 5: Shikimate <=> Shikimate 3-phosphate. ATP + Shikimate <=> ADP + Shikimate 3-phosphate (R02412, EC 2.7.1.71). Catalysed by shikimate kinase: aroK (EP12_02345).
Step 6: Shikimate 3-phosphate <=> 5-O-(1-Carboxyvinyl)-3-phosphoshikimate. Phosphoenolpyruvate + Shikimate 3-phosphate <=> Orthophosphate + 5-O-(1-Carboxyvinyl)-3-phosphoshikimate (R03460, EC 2.5.1.19). Catalysed by 3-phosphoshikimate 1-carboxyvinyltransferase: EP12_11175.
Step 7: 5-O-(1-Carboxyvinyl)-3-phosphoshikimate <=> Chorismate. Reaction R01714. No gene is listed for this step.

Reaction sequence 15 (genes listed for only part of it):
Step 1: Ammonia <=> L-Glutamine. ATP + L-Glutamate + Ammonia <=> ADP + Orthophosphate + L-Glutamine (R00253, EC 6.3.1.2). Catalysed by glutamine synthetase: glnA (EP12_15830).
Step 2: L-Glutamine <=> Carbamoyl phosphate. 2 ATP + L-Glutamine + HCO3- + H2O <=> 2 ADP + Orthophosphate + L-Glutamate + Carbamoyl phosphate (R00575, EC 6.3.5.5). Catalysed by carbamoyl-phosphate synthase large subunit: carB (EP12_07550); carbamoyl-phosphate synthase small subunit: EP12_07545.
Step 3: Carbamoyl phosphate <=> L-Citrulline. Carbamoyl phosphate + L-Ornithine <=> Orthophosphate + L-Citrulline (R01398, EC 2.1.3.3). Catalysed by ornithine carbamoyltransferase: EP12_02435.
Step 4: L-Citrulline <=> N-(L-Arginino)succinate. ATP + L-Citrulline + L-Aspartate <=> AMP + Diphosphate + N-(L-Arginino)succinate (R01954, EC 6.3.4.5). Catalysed by argininosuccinate synthase: EP12_02430.
Step 5: N-(L-Arginino)succinate <=> L-Arginine. N-(L-Arginino)succinate <=> Fumarate + L-Arginine (R01086, EC 4.3.2.1). Catalysed by argininosuccinate lyase: EP12_02425.
Step 6: L-Arginine <=> CO2 + Ammonia. Reaction R13308. No gene is listed for this step.

Reaction sequence 16 (genes listed for only part of it):
Step 1: L-Valine <=> 3-Methyl-2-oxobutanoic acid. L-Valine + 2-Oxoglutarate <=> 3-Methyl-2-oxobutanoic acid + L-Glutamate (R01214, EC 2.6.1.42). Catalysed by branched-chain amino acid aminotransferase: EP12_18895.
Step 2: 3-Methyl-2-oxobutanoic acid <=> 2-Dehydropantoate. 5,10-Methylenetetrahydrofolate + 3-Methyl-2-oxobutanoic acid + H2O <=> Tetrahydrofolate + 2-Dehydropantoate (R01226, EC 2.1.2.11). Catalysed by 3-methyl-2-oxobutanoate hydroxymethyltransferase: panB (EP12_17865).
Step 3: 2-Dehydropantoate <=> (R)-Pantoate. Reaction R02472. No gene is listed for this step.
Step 4: New starting compound: L-Aspartate <=> beta-Alanine. L-Aspartate <=> beta-Alanine + CO2 (R00489, EC 4.1.1.15). Catalysed by glutamate decarboxylase: EP12_17875.
Step 5: (R)-Pantoate + beta-Alanine <=> Pantothenate. ATP + (R)-Pantoate + beta-Alanine <=> AMP + Diphosphate + Pantothenate (R02473, EC 6.3.2.1). Catalysed by pantoate--beta-alanine ligase: EP12_17870.

Reaction sequence 17:
Step 1: Chorismate <=> Prephenate (R01715, EC 5.4.99.5). Catalysed by chorismate mutase / prephenate dehydratase: pheA (EP12_06490); chorismate mutase / prephenate dehydrogenase: tyrA (EP12_06485).
Step 2: Prephenate <=> Phenylpyruvate. Prephenate <=> Phenylpyruvate + H2O + CO2 (R01373, EC 4.2.1.51). Catalysed by chorismate mutase / prephenate dehydratase: pheA.
Step 3: Phenylpyruvate <=> L-Phenylalanine. L-Phenylalanine + 2-Oxoglutarate <=> Phenylpyruvate + L-Glutamate (R00694, EC 2.6.1.1, 2.6.1.9). Catalysed by aspartate aminotransferase: EP12_11520; histidinol-phosphate aminotransferase: EP12_11905, EP12_16455.

Reaction sequence 18 (genes listed for only part of it):
Step 1: Dimethylallyl diphosphate + Isopentenyl diphosphate <=> Geranyl diphosphate. Dimethylallyl diphosphate + Isopentenyl diphosphate <=> Diphosphate + Geranyl diphosphate (R01658, EC 2.5.1.1). Catalysed by farnesyl diphosphate synthase: EP12_13145.
Step 2: Geranyl diphosphate + Isopentenyl diphosphate <=> trans,trans-Farnesyl diphosphate. Geranyl diphosphate + Isopentenyl diphosphate <=> Diphosphate + trans,trans-Farnesyl diphosphate (R02003, EC 2.5.1.10). Catalysed by farnesyl diphosphate synthase: EP12_13145.
Step 3: trans,trans-Farnesyl diphosphate + Isopentenyl diphosphate <=> Geranylgeranyl diphosphate. Reaction R02061. No gene is listed for this step.

Further reactions:
* 7,9,12-Octaketide intermediate 3 <=> Octaketide bicyclic intermediate. 7,9,12-Octaketide intermediate 3 <=> Octaketide bicyclic intermediate + H2O (R09305, EC 4.-.-.-). Catalysed by cyclase: EP12_16910.
* 3-Oxo-OPC8-CoA <=> OPC6-CoA. OPC6-CoA + Acetyl-CoA <=> CoA + 3-Oxo-OPC8-CoA (R07891, EC 2.3.1.16). Catalysed by acetyl-CoA acyltransferase: fadA (EP12_02955), EP12_06320.
* 3-Oxo-OPC6-CoA <=> OPC4-CoA. OPC4-CoA + Acetyl-CoA <=> CoA + 3-Oxo-OPC6-CoA (R07895, EC 2.3.1.16). Catalysed by acetyl-CoA acyltransferase: fadA, EP12_06320.
* 3-Oxo-OPC4-CoA <=> (+)-7-Isojasmonic acid CoA. (+)-7-Isojasmonic acid CoA + Acetyl-CoA <=> CoA + 3-Oxo-OPC4-CoA (R07899, EC 2.3.1.16). Catalysed by acetyl-CoA acyltransferase: fadA, EP12_06320.
* Acetyl-CoA <=> Acetoacetyl-CoA. 2 Acetyl-CoA <=> CoA + Acetoacetyl-CoA (R00238, EC 2.3.1.16, 2.3.1.9). Catalysed by acetyl-CoA C-acetyltransferase: EP12_08515; acetyl-CoA acyltransferase: fadA, EP12_06320.
* trans-Anhydromevalonate 5-phosphate <=> Isopentenyl phosphate. trans-Anhydromevalonate 5-phosphate <=> Isopentenyl phosphate + CO2 (R12895, EC 4.1.1.126). Catalysed by flavin prenyltransferase: EP12_01035.
* Pyruvate <=> (S)-2-Acetolactate. (S)-2-Acetolactate + CO2 <=> 2 Pyruvate (R00226, EC 2.2.1.6). Catalysed by acetolactate synthase I/II/III large subunit: EP12_02595; acetolactate synthase I/III small subunit: ilvH (EP12_02600).
* 2-Oxobutanoate <=> (S)-2-Aceto-2-hydroxybutanoate. Pyruvate + 2-Oxobutanoate <=> (S)-2-Aceto-2-hydroxybutanoate + CO2 (R08648, EC 2.2.1.6). Catalysed by acetolactate synthase I/II/III large subunit: EP12_02595; acetolactate synthase I/III small subunit: ilvH.
* (S)-3-Methyl-2-oxopentanoic acid <=> L-Isoleucine. L-Isoleucine + 2-Oxoglutarate <=> (S)-3-Methyl-2-oxopentanoic acid + L-Glutamate (R02199, EC 2.6.1.42). Catalysed by branched-chain amino acid aminotransferase: EP12_18895.
* Demethylmenaquinol <=> Menaquinol. Demethylmenaquinol + S-Adenosyl-L-methionine <=> Menaquinol + S-Adenosyl-L-homocysteine (R09736, EC 2.1.1.163). Catalysed by demethylmenaquinone methyltransferase / 2-methoxy-6-polyprenyl-1,4-benzoquinol methylase: ubiE.
* 3,4-Dihydroxy-L-phenylalanine <=> 4,5-seco-Dopa. 3,4-Dihydroxy-L-phenylalanine + Oxygen <=> 4,5-seco-Dopa (R08836, EC 1.13.11.-). Catalysed by 4,5-DOPA dioxygenase extradiol: EP12_19165.
* D-Fructose 6-phosphate <=> D-Mannose 6-phosphate. D-Mannose 6-phosphate <=> D-Fructose 6-phosphate (R00772, EC 5.3.1.8). Catalysed by mannose-1-phosphate guanylyltransferase / mannose-6-phosphate isomerase: cpsB (EP12_08230).
* D-Mannose 6-phosphate <=> D-Mannose 1-phosphate (R01818, EC 5.4.2.8). Catalysed by phosphomannomutase: EP12_09695.
* D-Mannose 1-phosphate <=> GDP-mannose. GTP + D-Mannose 1-phosphate <=> Diphosphate + GDP-mannose (R00885, EC 2.7.7.13). Catalysed by mannose-1-phosphate guanylyltransferase: cpsB, cpsB (EP12_17400).
* Anthraniloyl-CoA <=> 2-Methylquinolin-4-ol. Anthraniloyl-CoA + 2 Malonyl-CoA <=> 2-Methylquinolin-4-ol + 3 CO2 + 3 CoA (R12049, EC 2.3.1.-). Catalysed by acyl carrier protein: EP12_08745.
* Indoleglycerol phosphate <=> Indole. Indoleglycerol phosphate <=> Indole + D-Glyceraldehyde 3-phosphate (R02340, EC 4.2.1.20). Catalysed by tryptophan synthase alpha chain: EP12_07360.
* L-Methionine <=> S-Adenosyl-L-methionine. Orthophosphate + Diphosphate + S-Adenosyl-L-methionine <=> ATP + L-Methionine + H2O (R00177, EC 2.5.1.6). Catalysed by S-adenosylmethionine synthetase: EP12_04120.
* D-Glucose 1-phosphate <=> ADP-glucose. ATP + D-Glucose 1-phosphate <=> Diphosphate + ADP-glucose (R00948, EC 2.7.7.27). Catalysed by glucose-1-phosphate adenylyltransferase: glgC (EP12_08470).
* Starch <=> Maltodextrin. Starch + n H2O <=> (n+1) Maltodextrin (R11261, EC 3.2.1.68). Catalysed by isoamylase: EP12_12140.
* L-Tryptophan <=> 7-Chloro-L-tryptophan. L-Tryptophan + FADH2 + Cl- + Oxygen + H+ <=> 7-Chloro-L-tryptophan + FAD + 2 H2O (R09570, EC 1.14.19.9). Catalysed by tryptophan 7-halogenase: EP12_01215, EP12_16110, EP12_16115, EP12_16150.
* Chorismate <=> Anthranilate. Chorismate + Ammonia <=> Anthranilate + Pyruvate + H2O (R00985, EC 4.1.3.27). Catalysed by anthranilate synthase component I: EP12_07385; anthranilate synthase component II: EP12_07380.
* Chorismate <=> Anthranilate. Chorismate + L-Glutamine <=> Anthranilate + Pyruvate + L-Glutamate (R00986, EC 4.1.3.27). Catalysed by anthranilate synthase component I: EP12_07385; anthranilate synthase component II: EP12_07380.
* N-(5-Phospho-D-ribosyl)anthranilate <=> 1-(2-Carboxyphenylamino)-1-deoxy-D-ribulose 5-phosphate (R03509, EC 5.3.1.24). Catalysed by indole-3-glycerol phosphate synthase / phosphoribosylanthranilate isomerase: EP12_07370.
* 1-(2-Carboxyphenylamino)-1-deoxy-D-ribulose 5-phosphate <=> Indoleglycerol phosphate. 1-(2-Carboxyphenylamino)-1-deoxy-D-ribulose 5-phosphate <=> Indoleglycerol phosphate + CO2 + H2O (R03508, EC 4.1.1.48). Catalysed by indole-3-glycerol phosphate synthase / phosphoribosylanthranilate isomerase: EP12_07370.
* Indoleglycerol phosphate <=> L-Tryptophan. L-Serine + Indoleglycerol phosphate <=> L-Tryptophan + D-Glyceraldehyde 3-phosphate + H2O (R02722, EC 4.2.1.20). Catalysed by tryptophan synthase alpha chain: EP12_07360.
* L-Arogenate <=> L-Phenylalanine. L-Arogenate <=> L-Phenylalanine + H2O + CO2 (R00691, EC 4.2.1.51). Catalysed by chorismate mutase / prephenate dehydratase: pheA.
* L-Glutamate + L-Cysteine => gamma-L-Glutamyl-L-cysteine. ATP + L-Glutamate + L-Cysteine <=> ADP + Orthophosphate + gamma-L-Glutamyl-L-cysteine (R00894, EC 6.3.2.2). Catalysed by glutamate---cysteine ligase: EP12_05885.
* trans,trans-Farnesyl diphosphate <=> di-trans,poly-cis-Undecaprenyl diphosphate. trans,trans-Farnesyl diphosphate + 8 Isopentenyl diphosphate <=> di-trans,poly-cis-Undecaprenyl diphosphate + 8 Diphosphate (R06447, EC 2.5.1.31). Catalysed by undecaprenyl diphosphate synthase: EP12_04850.
* trans,trans-Farnesyl diphosphate <=> all-trans-Octaprenyl diphosphate. trans,trans-Farnesyl diphosphate + 5 Isopentenyl diphosphate <=> all-trans-Octaprenyl diphosphate + 5 Diphosphate (R09248, EC 2.5.1.90). Catalysed by octaprenyl-diphosphate synthase: EP12_02985.
* Acyl-carrier protein + Malonyl-CoA <=> Malonyl-[acyl-carrier protein]. Malonyl-CoA + Acyl-carrier protein <=> CoA + Malonyl-[acyl-carrier protein] (R01626, EC 2.3.1.39). Catalysed by [acyl-carrier-protein] S-malonyltransferase: EP12_08735.

This pathway is Biosynthesis of secondary metabolites - Alteromonas australica DE170.
KEGG pathway aaus01110
Class: Pathway map
